Pentose and glucuronate interconversions in Lacticaseibacillus paracasei subsp. paracasei Lpp230
Subsystem of Lactobacillus paracasei subsp. paracasei Lpp230 (Tjmoutinho/Lactobacillus), a genome-scale metabolic model of Lacticaseibacillus paracasei subsp. paracasei Lpp230. It holds 10 reactions and 14 genes.
The model file names no subsystems; reactions are grouped by the subsystem or pathway that their identifiers have in BiGG, VMH, KEGG or MetaCyc, so a group may be only a fragment of its pathway.

1. L-ribulose-5-phosphate 4-epimerase (rxn04082_c), EC 5.1.3.4
   L-ribulose-5-phosphate <=> D-Xylulose5-phosphate  (cytosol)
   Genes: 1256219_._3_._peg_._442

2. ATP:D-xylulose 5-phosphotransferase (rxn01199_c), EC 2.7.1.17
   ATP + D-Lyxulose <=> ADP + H+ + D-Xylulose5-phosphate  (cytosol)
   Genes: 1256219_._3_._peg_._231

3. ATP:D-ribulose 5-phosphotransferase (rxn01114_c), EC 2.7.1.16, 2.7.1.47
   ATP + D-Ribulose <=> ADP + H+ + D-Ribulose5-phosphate  (cytosol)
   Genes: 1256219_._3_._peg_._1486

4. D-xylose aldose-ketose-isomerase (rxn01044_c), EC 5.3.1.5
   Xylose <=> D-Lyxulose  (cytosol)
   Genes: 1256219_._3_._peg_._1129 or 1256219_._3_._peg_._899 or 1256219_._3_._peg_._900

5. UTP:alpha-D-glucose-1-phosphate uridylyltransferase (rxn00213_c), EC 2.7.7.9
   UTP + Glucose-1-phosphate <=> PPi + UDP-glucose  (cytosol)
   Genes: 1256219_._3_._peg_._1058

6. rxn05122 (rxn05122_c), EC 3.2.1.67
   H2O + Digalacturonate <=> 2 D-Galacturonate  (cytosol)
   Genes: 1256219_._3_._peg_._1239

7. L-ribulose-5-phosphate 3-epimerase (rxn02321_c), EC 5.-.-.-, 5.1.3.1, 5.1.3.22
   L-ribulose-5-phosphate <=> L-Xylulose 5-phosphate  (cytosol)
   Genes: 1256219_._3_._peg_._2301 or 1256219_._3_._peg_._787

8. L-Arabitol:NADP+ 1-oxidoreductase (rxn01291_c), EC 1.1.1.21
   NADP + L-Lyxitol <=> NADPH + H+ + L-Arabinose  (cytosol)
   Genes: 1256219_._3_._peg_._2546

9. L-Arabinose aldose-ketose-isomerase (rxn01292_c), EC 5.3.1.4
   L-Arabinose <=> L-Ribulose  (cytosol)
   Genes: 1256219_._3_._peg_._25

10. L-xylulose 1-phosphate glycolaldehyde-lyase (glycerone-phosphate-forming) (rxn01308_c), EC 4.1.2.19
   L-Xylulose 1-phosphate <=> Glycerone-phosphate + Glycolaldehyde  (cytosol)
   Genes: 1256219_._3_._peg_._2598 or 1256219_._3_._peg_._461